A KEGG organism pathway
Organism: Mycobacterium tuberculosis variant bovis BCG Korea 1168P (Prokaryotes > Bacteria > Actinomycetota > Mycobacterium)
Genes are placed on KEGG's reference pathway by orthology. The organism may not use every step.
Only part of this genome's gene assignments is listed here.

Reaction sequence 1:
(1) ADP => dADP. dADP + Thioredoxin disulfide + H2O <=> Thioredoxin + ADP (R02017, EC 1.17.4.1). Catalysed by ribonucleoside-diphosphate reductase alpha chain: K60_006040, K60_031640; ribonucleoside-diphosphate reductase beta chain: K60_002540, K60_031610.
(2) dADP <=> dATP. ATP + dADP <=> ADP + dATP (R01137, EC 2.7.4.6). Catalysed by nucleoside-diphosphate kinase: K60_025410.
(3) New starting compound: GDP => dGDP. dGDP + Thioredoxin disulfide + H2O <=> GDP + Thioredoxin (R02019, EC 1.17.4.1). Catalysed by ribonucleoside-diphosphate reductase alpha chain: K60_006040, K60_031640; ribonucleoside-diphosphate reductase beta chain: K60_002540, K60_031610.
(4) dGDP <=> dGTP. ATP + dGDP <=> ADP + dGTP (R01857, EC 2.7.4.6). Catalysed by nucleoside-diphosphate kinase: K60_025410.
(5) New starting compound: CDP => dCDP. dCDP + Thioredoxin disulfide + H2O <=> Thioredoxin + CDP (R02024, EC 1.17.4.1). Catalysed by ribonucleoside-diphosphate reductase alpha chain: K60_006040, K60_031640; ribonucleoside-diphosphate reductase beta chain: K60_002540, K60_031610.
(6) dCDP <=> dCTP. ATP + dCDP <=> ADP + dCTP (R02326, EC 2.7.4.6). Catalysed by nucleoside-diphosphate kinase: K60_025410.
(7) New starting compound: UDP <=> dUDP. dUDP + Thioredoxin disulfide + H2O <=> Thioredoxin + UDP (R02018, EC 1.17.4.1). Catalysed by ribonucleoside-diphosphate reductase alpha chain: K60_006040, K60_031640; ribonucleoside-diphosphate reductase beta chain: K60_002540, K60_031610.
(8) dUDP <=> dUTP. ATP + dUDP <=> ADP + dUTP (R02331, EC 2.7.4.6). Catalysed by nucleoside-diphosphate kinase: K60_025410.

Reaction sequence 2:
(1) UDP <=> dUDP. Reaction R02018 (K60_006040, K60_031640, K60_002540, K60_031610), as in step 7 of reaction sequence 1.
(2) dUDP <=> dUTP. Reaction R02331 (K60_025410), as in step 8 of reaction sequence 1.
(3) dUTP => dUMP. dUTP + H2O <=> dUMP + Diphosphate (R02100, EC 3.6.1.23). Catalysed by dUTP diphosphatase: K60_027890.
(4) dUMP => dTMP. dUMP + 5,10-Methylenetetrahydrofolate <=> Dihydrofolate + dTMP (R02101, EC 2.1.1.45). Catalysed by thymidylate synthase: K60_028590. Alternatively: 5,10-Methylenetetrahydrofolate + dUMP + NADPH + H+ <=> Tetrahydrofolate + dTMP + NADP+ (R06613, EC 2.1.1.148). Catalysed by thymidylate synthase (FAD): K60_028480.
(5) dTMP => dTDP. ATP + dTMP <=> ADP + dTDP (R02094, EC 2.7.4.9). Catalysed by dTMP kinase: K60_033760.
(6) dTDP <=> dTTP. ATP + dTDP <=> ADP + dTTP (R02093, EC 2.7.4.6). Catalysed by nucleoside-diphosphate kinase: K60_025410.

Reaction sequence 3:
(1) IMP => Xanthosine 5'-phosphate. IMP + NAD+ + H2O <=> Xanthosine 5'-phosphate + NADH + H+ (R01130, EC 1.1.1.205). Catalysed by IMP dehydrogenase: K60_035480, K60_035490.
(2) Xanthosine 5'-phosphate => GMP. ATP + Xanthosine 5'-phosphate + Ammonia <=> AMP + Diphosphate + GMP (R01230, EC 6.3.5.2). Catalysed by GMP synthase (glutamine-hydrolysing): K60_035340. Alternatively: ATP + Xanthosine 5'-phosphate + L-Glutamine + H2O <=> AMP + Diphosphate + GMP + L-Glutamate (R01231, EC 6.3.5.2). Catalysed by GMP synthase (glutamine-hydrolysing): K60_035340.
(3) GMP <=> GDP. ATP + GMP <=> ADP + GDP (R00332, EC 2.7.4.8). Catalysed by guanylate kinase: K60_014920.
(4) GDP <=> GTP. ATP + GDP <=> ADP + GTP (R00330, EC 2.7.4.6). Catalysed by nucleoside-diphosphate kinase: K60_025410.

Reaction sequence 4:
(1) UMP <=> UDP. ATP + UMP <=> ADP + UDP (R00158, EC 2.7.4.22). Catalysed by uridylate kinase: K60_029850.
(2) UDP <=> UTP. ATP + UDP <=> ADP + UTP (R00156, EC 2.7.4.6). Catalysed by nucleoside-diphosphate kinase: K60_025410.
(3) UTP => CTP. ATP + UTP + Ammonia <=> ADP + Orthophosphate + CTP (R00571, EC 6.3.4.2). Catalysed by CTP synthase: K60_017840. Alternatively: ATP + UTP + L-Glutamine + H2O <=> ADP + Orthophosphate + CTP + L-Glutamate (R00573, EC 6.3.4.2). Catalysed by CTP synthase: K60_017840.
(4) CTP <=> CDP. ATP + CDP <=> ADP + CTP (R00570, EC 2.7.4.6). Catalysed by nucleoside-diphosphate kinase: K60_025410.

Reaction sequence 5:
(1) IMP => N6-(1,2-Dicarboxyethyl)-AMP. GTP + IMP + L-Aspartate <=> GDP + Orthophosphate + N6-(1,2-Dicarboxyethyl)-AMP (R01135, EC 6.3.4.4). Catalysed by adenylosuccinate synthase: K60_003770.
(2) N6-(1,2-Dicarboxyethyl)-AMP => AMP. N6-(1,2-Dicarboxyethyl)-AMP <=> Fumarate + AMP (R01083, EC 4.3.2.2). Catalysed by adenylosuccinate lyase: K60_008300.
(3) AMP <=> ADP. ATP + AMP <=> 2 ADP (R00127, EC 2.7.4.3). Catalysed by adenylate kinase: K60_007810.
(4) ADP <=> ATP. ATP + NDP <=> ADP + Nucleoside triphosphate (R00331, EC 2.7.4.6). Catalysed by nucleoside-diphosphate kinase: K60_025410.

Further reactions:
Adenosine => Inosine. Adenosine + H2O <=> Inosine + Ammonia (R01560, EC 3.5.4.4). Catalysed by adenosine deaminase: K60_034450; purine-nucleoside/S-methyl-5'-thioadenosine phosphorylase / adenosine deaminase: K60_022320.
Inosine <=> Hypoxanthine. Inosine + Orthophosphate <=> Hypoxanthine + alpha-D-Ribose 1-phosphate (R01863, EC 2.4.2.1). Catalysed by purine-nucleoside phosphorylase: K60_034370; purine-nucleoside/S-methyl-5'-thioadenosine phosphorylase / adenosine deaminase: K60_022320.
Guanosine <=> Guanine. Guanosine + Orthophosphate <=> Guanine + alpha-D-Ribose 1-phosphate (R02147, EC 2.4.2.1). Catalysed by purine-nucleoside phosphorylase: K60_034370; purine-nucleoside/S-methyl-5'-thioadenosine phosphorylase / adenosine deaminase: K60_022320.
Adenine <=> AMP. AMP + Diphosphate <=> Adenine + 5-Phospho-alpha-D-ribose 1-diphosphate (R00190, EC 2.4.2.7). Catalysed by adenine phosphoribosyltransferase: K60_026870.
Hypoxanthine => IMP. IMP + Diphosphate <=> Hypoxanthine + 5-Phospho-alpha-D-ribose 1-diphosphate (R01132, EC 2.4.2.8). Catalysed by hypoxanthine phosphoribosyltransferase: K60_037560.
GMP => IMP. IMP + Ammonia + NADP+ <=> GMP + NADPH + H+ (R01134, EC 1.7.1.7). Catalysed by GMP reductase: K60_019290.
dGTP => Deoxyguanosine. dGTP + H2O <=> Deoxyguanosine + Triphosphate (R01856, EC 3.1.5.1). Catalysed by dGTPase: K60_024390.
Deoxyguanosine <=> Guanine. Deoxyguanosine + Orthophosphate <=> Guanine + 2-Deoxy-D-ribose 1-phosphate (R01969, EC 2.4.2.1). Catalysed by purine-nucleoside phosphorylase: K60_034370.
Guanine => GMP. GMP + Diphosphate <=> Guanine + 5-Phospho-alpha-D-ribose 1-diphosphate (R01229, EC 2.4.2.8). Catalysed by hypoxanthine phosphoribosyltransferase: K60_037560.
dGMP <=> dGDP. ATP + dGMP <=> ADP + dGDP (R02090, EC 2.7.4.8). Catalysed by guanylate kinase: K60_014920.
Uracil => UMP. UMP + Diphosphate <=> Uracil + 5-Phospho-alpha-D-ribose 1-diphosphate (R00966, EC 2.4.2.9). Catalysed by uracil phosphoribosyltransferase: K60_034390; pyrimidine operon attenuation protein / uracil phosphoribosyltransferase: K60_014810.
CMP <=> CDP. ATP + CMP <=> ADP + CDP (R00512, EC 2.7.4.25). Catalysed by CMP/dCMP kinase: K60_017990.
Cytidine => Uridine. Cytidine + H2O <=> Uridine + Ammonia (R01878, EC 3.5.4.5). Catalysed by cytidine deaminase: K60_034470.
dUMP => dUDP. ATP + dUMP <=> ADP + dUDP (R02098, EC 2.7.4.9). Catalysed by dTMP kinase: K60_033760.
dCMP <=> dCDP. ATP + dCMP <=> ADP + dCDP (R01665, EC 2.7.4.25). Catalysed by CMP/dCMP kinase: K60_017990.
Deoxycytidine => Deoxyuridine. Deoxycytidine + H2O <=> Deoxyuridine + Ammonia (R02485, EC 3.5.4.5). Catalysed by cytidine deaminase: K60_034470.
dCTP => dUTP. dCTP + H2O <=> dUTP + Ammonia (R02325, EC 3.5.4.13). Catalysed by dCTP deaminase: K60_003420.
Thymidine <=> Thymine. Thymidine + Orthophosphate <=> Thymine + 2-Deoxy-D-ribose 1-phosphate (R01570, EC 2.4.2.4). Catalysed by thymidine phosphorylase: K60_034460.
dTTP => dTMP. dTTP + H2O <=> dTMP + Diphosphate (R11323, EC 3.6.1.9, 3.6.1.-). Catalysed by nucleoside triphosphate diphosphatase: K60_010930; nucleoside triphosphate pyrophosphatase: K60_034120.
Inosine => Hypoxanthine. Inosine + H2O <=> Hypoxanthine + D-Ribose (R01770, EC 3.2.2.1). Catalysed by purine nucleosidase: K60_035300.
Adenosine <=> AMP. ATP + Adenosine <=> ADP + AMP (R00185, EC 2.7.1.20). Catalysed by adenosine kinase: K60_022840.
Adenosine => Adenine. Adenosine + H2O <=> Adenine + D-Ribose (R01245, EC 3.2.2.1). Catalysed by purine nucleosidase: K60_035300.
Adenosine <=> Adenine. Adenosine + Orthophosphate <=> Adenine + alpha-D-Ribose 1-phosphate (R01561, EC 2.4.2.1). Catalysed by purine-nucleoside phosphorylase: K60_034370; purine-nucleoside/S-methyl-5'-thioadenosine phosphorylase / adenosine deaminase: K60_022320.
Xanthine => Xanthosine 5'-phosphate. Xanthosine 5'-phosphate + Diphosphate <=> Xanthine + 5-Phospho-alpha-D-ribose 1-diphosphate (R02142, EC 2.4.2.8). Catalysed by hypoxanthine phosphoribosyltransferase: K60_037560.
Xanthosine => Xanthine. Xanthosine + H2O <=> Xanthine + D-Ribose (R02143, EC 3.2.2.1). Catalysed by purine nucleosidase: K60_035300.
Xanthosine <=> Xanthine. Xanthosine + Orthophosphate <=> Xanthine + alpha-D-Ribose 1-phosphate (R02297, EC 2.4.2.1). Catalysed by purine-nucleoside phosphorylase: K60_034370.
ATP => AMP. ATP + H2O <=> AMP + Diphosphate (R00087, EC 3.6.1.9). Catalysed by nucleoside triphosphate diphosphatase: K60_010930.
GTP => GMP. GTP + H2O <=> GMP + Diphosphate (R00426, EC 3.6.1.9). Catalysed by nucleoside triphosphate diphosphatase: K60_010930.
UTP => UMP. UTP + H2O <=> UMP + Diphosphate (R00662, EC 3.6.1.9, 3.6.1.-). Catalysed by nucleoside triphosphate diphosphatase: K60_010930; nucleoside triphosphate pyrophosphatase: K60_034120.
CTP => CMP. CTP + H2O <=> CMP + Diphosphate (R00515, EC 3.6.1.9, 3.6.1.-). Catalysed by nucleoside triphosphate diphosphatase: K60_010930; nucleoside triphosphate pyrophosphatase: K60_034120.
Guanosine => Guanine. Guanosine + H2O <=> Guanine + D-Ribose (R01677, EC 3.2.2.1). Catalysed by purine nucleosidase: K60_035300.
XTP => Xanthosine 5'-phosphate. XTP + H2O <=> Xanthosine 5'-phosphate + Diphosphate (R02720, EC 3.6.1.66). Catalysed by XTP/dITP diphosphohydrolase: K60_014400.
dIDP <=> dITP. ATP + dIDP <=> ADP + dITP (R03530, EC 2.7.4.6). Catalysed by nucleoside-diphosphate kinase: K60_025410.
dITP => 2'-Deoxyinosine 5'-phosphate. dITP + H2O <=> 2'-Deoxyinosine 5'-phosphate + Diphosphate (R03531, EC 3.6.1.66). Catalysed by XTP/dITP diphosphohydrolase: K60_014400.
Deoxyinosine <=> Hypoxanthine. Deoxyinosine + Orthophosphate <=> Hypoxanthine + 2-Deoxy-D-ribose 1-phosphate (R02748, EC 2.4.2.1). Catalysed by purine-nucleoside phosphorylase: K60_034370.
IDP <=> ITP. ATP + IDP <=> ADP + ITP (R00722, EC 2.7.4.6). Catalysed by nucleoside-diphosphate kinase: K60_025410.
dAMP <=> dADP. ATP + dAMP <=> ADP + dADP (R01547, EC 2.7.4.3). Catalysed by adenylate kinase: K60_007810.
Deoxyadenosine => Deoxyinosine. Deoxyadenosine + H2O <=> Deoxyinosine + Ammonia (R02556, EC 3.5.4.4). Catalysed by adenosine deaminase: K60_034450.
Deoxyadenosine <=> Adenine. Deoxyadenosine + Orthophosphate <=> Adenine + 2-Deoxy-D-ribose 1-phosphate (R02557, EC 2.4.2.1). Catalysed by purine-nucleoside phosphorylase: K60_034370.

Name of this pathway: Nucleotide metabolism - Mycobacterium tuberculosis variant bovis BCG Korea 1168P
KEGG pathway mbk01232
Class: Pathway map

Modules complete in this genome:
Adenine ribonucleotide biosynthesis, IMP => ADP,ATP (M00049)
Guanine ribonucleotide biosynthesis, IMP => GDP,GTP (M00050)
Pyrimidine ribonucleotide biosynthesis, UMP => UDP/UTP,CDP/CTP (M00052)
Deoxyribonucleotide biosynthesis, ADP/GDP/CDP/UDP => dATP/dGTP/dCTP/dUTP (M00053)
Pyrimidine deoxyribonucleotide biosynthesis, UDP => dTTP (M00938)
